A KEGG organism pathway
Organism: Flavonifractor plautii (Prokaryotes > Bacteria > Clostridia > Flavonifractor)
Derived from the reference map by orthology, which does not show that the pathway is active here.

Reaction sequence 1 (genes listed for only part of it)
1. AMP => IMP. Reaction R00181. No gene is listed for this step.
2. IMP => Inosine. IMP + H2O <=> Inosine + Orthophosphate (R01126, EC 3.1.3.5). Catalysed by 2',3'-cyclic-nucleotide 2'-phosphodiesterase / 3'-nucleotidase / 5'-nucleotidase: A4U99_00965, A4U99_02900; 5'-nucleotidase / UDP-sugar diphosphatase: A4U99_16375.
3. From the substrate of step 1: AMP => Adenosine. AMP + H2O <=> Adenosine + Orthophosphate (R00183, EC 3.1.3.5). Catalysed by 2',3'-cyclic-nucleotide 2'-phosphodiesterase / 3'-nucleotidase / 5'-nucleotidase: A4U99_00965, A4U99_02900; 5'-nucleotidase / UDP-sugar diphosphatase: A4U99_16375.
4. Adenosine => Inosine. Adenosine + H2O <=> Inosine + Ammonia (R01560, EC 3.5.4.4). Catalysed by purine-nucleoside/S-methyl-5'-thioadenosine phosphorylase / adenosine deaminase: A4U99_17385.
5. Inosine <=> Hypoxanthine. Inosine + Orthophosphate <=> Hypoxanthine + alpha-D-Ribose 1-phosphate (R01863, EC 2.4.2.1). Catalysed by purine-nucleoside phosphorylase: A4U99_16730; purine-nucleoside phosphorylase: A4U99_17525; purine-nucleoside/S-methyl-5'-thioadenosine phosphorylase / adenosine deaminase: A4U99_17385.
6. Hypoxanthine => Xanthine. Hypoxanthine + NAD+ + H2O <=> Xanthine + NADH + H+ (R01768, EC 1.17.1.4). Catalysed by xanthine dehydrogenase molybdenum-binding subunit: A4U99_00260; xanthine dehydrogenase FAD-binding subunit: A4U99_00265.
7. Xanthine => Urate. Xanthine + NAD+ + H2O <=> Urate + NADH + H+ (R02103, EC 1.17.1.4). Catalysed by xanthine dehydrogenase molybdenum-binding subunit: A4U99_00260; xanthine dehydrogenase FAD-binding subunit: A4U99_00265.

Reaction sequence 2 (genes listed for only part of it)
1. IMP => Xanthosine 5'-phosphate. IMP + NAD+ + H2O <=> Xanthosine 5'-phosphate + NADH + H+ (R01130, EC 1.1.1.205). Catalysed by IMP dehydrogenase: A4U99_11275.
2. Xanthosine 5'-phosphate => GMP. ATP + Xanthosine 5'-phosphate + Ammonia <=> AMP + Diphosphate + GMP (R01230, EC 6.3.5.2). Catalysed by GMP synthase (glutamine-hydrolysing): A4U99_07100. Alternatively: ATP + Xanthosine 5'-phosphate + L-Glutamine + H2O <=> AMP + Diphosphate + GMP + L-Glutamate (R01231, EC 6.3.5.2). Catalysed by GMP synthase (glutamine-hydrolysing): A4U99_07100.
3. GMP <=> GDP. ATP + GMP <=> ADP + GDP (R00332, EC 2.7.4.8). Catalysed by guanylate kinase: A4U99_09165.
4. GDP <=> GTP. Reaction R00330. No gene is listed for this step.

Reaction sequence 3 (genes listed for only part of it)
1. UDP <=> dUDP. dUDP + Thioredoxin disulfide + H2O <=> Thioredoxin + UDP (R02018, EC 1.17.4.1). Catalysed by ribonucleoside-diphosphate reductase alpha chain: A4U99_14175.
2. dUDP <=> dUTP. Reaction R02331. No gene is listed for this step.
3. dUTP => dUMP. dUTP + H2O <=> dUMP + Diphosphate (R02100, EC 3.6.1.23). Catalysed by dUTP diphosphatase: A4U99_16085, A4U99_16970.
4. dUMP => dTMP. dUMP + 5,10-Methylenetetrahydrofolate <=> Dihydrofolate + dTMP (R02101, EC 2.1.1.45). Catalysed by thymidylate synthase: A4U99_02150.
5. dTMP => dTDP. ATP + dTMP <=> ADP + dTDP (R02094, EC 2.7.4.9). Catalysed by dTMP kinase: A4U99_05685.
6. dTDP <=> dTTP. Reaction R02093. No gene is listed for this step.

Reaction sequence 4 (genes listed for only part of it)
1. IMP => N6-(1,2-Dicarboxyethyl)-AMP. GTP + IMP + L-Aspartate <=> GDP + Orthophosphate + N6-(1,2-Dicarboxyethyl)-AMP (R01135, EC 6.3.4.4). Catalysed by adenylosuccinate synthase: A4U99_06140.
2. N6-(1,2-Dicarboxyethyl)-AMP => AMP. N6-(1,2-Dicarboxyethyl)-AMP <=> Fumarate + AMP (R01083, EC 4.3.2.2). Catalysed by adenylosuccinate lyase: A4U99_09290.
3. AMP <=> ADP. ATP + AMP <=> 2 ADP (R00127, EC 2.7.4.3). Catalysed by adenylate kinase: A4U99_01910.
4. ADP <=> ATP. Reaction R00331. No gene is listed for this step.

Reaction sequence 5 (genes listed for only part of it)
1. UMP <=> UDP. ATP + UMP <=> ADP + UDP (R00158, EC 2.7.4.22). Catalysed by uridylate kinase: A4U99_08825.
2. UDP <=> UTP. Reaction R00156. No gene is listed for this step.
3. UTP => CTP. ATP + UTP + Ammonia <=> ADP + Orthophosphate + CTP (R00571, EC 6.3.4.2). Catalysed by CTP synthase: A4U99_11010. Alternatively: ATP + UTP + L-Glutamine + H2O <=> ADP + Orthophosphate + CTP + L-Glutamate (R00573, EC 6.3.4.2). Catalysed by CTP synthase: A4U99_11010.
4. CTP <=> CDP. Reaction R00570. No gene is listed for this step.

Reaction sequence 6
1. GMP => Guanosine. GMP + H2O <=> Guanosine + Orthophosphate (R01227, EC 3.1.3.5). Catalysed by 2',3'-cyclic-nucleotide 2'-phosphodiesterase / 3'-nucleotidase / 5'-nucleotidase: A4U99_00965, A4U99_02900; 5'-nucleotidase / UDP-sugar diphosphatase: A4U99_16375.
2. Guanosine <=> Guanine. Guanosine + Orthophosphate <=> Guanine + alpha-D-Ribose 1-phosphate (R02147, EC 2.4.2.1). Catalysed by purine-nucleoside phosphorylase: A4U99_16730; purine-nucleoside phosphorylase: A4U99_17525; purine-nucleoside/S-methyl-5'-thioadenosine phosphorylase / adenosine deaminase: A4U99_17385.
3. Guanine => Xanthine. Guanine + H2O <=> Xanthine + Ammonia (R01676, EC 3.5.4.3). Catalysed by guanine deaminase: A4U99_14120.
4. Xanthine => Urate. Reaction R02103 (A4U99_00260, A4U99_00265), as in step 7 of reaction sequence 1.

Further reactions
  ADP => dADP. dADP + Thioredoxin disulfide + H2O <=> Thioredoxin + ADP (R02017, EC 1.17.4.1). Catalysed by ribonucleoside-diphosphate reductase alpha chain: A4U99_14175.
  GDP => dGDP. dGDP + Thioredoxin disulfide + H2O <=> GDP + Thioredoxin (R02019, EC 1.17.4.1). Catalysed by ribonucleoside-diphosphate reductase alpha chain: A4U99_14175.
  CDP => dCDP. dCDP + Thioredoxin disulfide + H2O <=> Thioredoxin + CDP (R02024, EC 1.17.4.1). Catalysed by ribonucleoside-diphosphate reductase alpha chain: A4U99_14175.
  Hypoxanthine => IMP. IMP + Diphosphate <=> Hypoxanthine + 5-Phospho-alpha-D-ribose 1-diphosphate (R01132, EC 2.4.2.8). Catalysed by hypoxanthine phosphoribosyltransferase: A4U99_00890.
  dGTP => Deoxyguanosine. dGTP + H2O <=> Deoxyguanosine + Triphosphate (R01856, EC 3.1.5.1). Catalysed by dGTPase: A4U99_00590, A4U99_11205.
  dGMP => Deoxyguanosine. dGMP + H2O <=> Deoxyguanosine + Orthophosphate (R01968, EC 3.1.3.5, 3.1.3.89). Catalysed by 2',3'-cyclic-nucleotide 2'-phosphodiesterase / 3'-nucleotidase / 5'-nucleotidase: A4U99_00965, A4U99_02900; 5'-deoxynucleotidase: A4U99_02125; 5'-nucleotidase / UDP-sugar diphosphatase: A4U99_16375.
  Deoxyguanosine <=> Guanine. Deoxyguanosine + Orthophosphate <=> Guanine + 2-Deoxy-D-ribose 1-phosphate (R01969, EC 2.4.2.1). Catalysed by purine-nucleoside phosphorylase: A4U99_16730; purine-nucleoside phosphorylase: A4U99_17525.
  Guanine => GMP. GMP + Diphosphate <=> Guanine + 5-Phospho-alpha-D-ribose 1-diphosphate (R01229, EC 2.4.2.22, 2.4.2.8). Catalysed by hypoxanthine phosphoribosyltransferase: A4U99_00890; xanthine phosphoribosyltransferase: A4U99_00130, A4U99_12625.
  dGMP <=> dGDP. ATP + dGMP <=> ADP + dGDP (R02090, EC 2.7.4.8). Catalysed by guanylate kinase: A4U99_09165.
  Uracil => UMP. UMP + Diphosphate <=> Uracil + 5-Phospho-alpha-D-ribose 1-diphosphate (R00966, EC 2.4.2.9). Catalysed by uracil phosphoribosyltransferase: A4U99_08585.
  UMP => Uridine. UMP + H2O <=> Uridine + Orthophosphate (R00963, EC 3.1.3.5). Catalysed by 2',3'-cyclic-nucleotide 2'-phosphodiesterase / 3'-nucleotidase / 5'-nucleotidase: A4U99_00965, A4U99_02900; 5'-nucleotidase / UDP-sugar diphosphatase: A4U99_16375.
  Uridine => UMP. ATP + Uridine <=> ADP + UMP (R00964, EC 2.7.1.48). Catalysed by uridine kinase: A4U99_03345, A4U99_17665.
  Uridine => UMP. GTP + Uridine <=> GDP + UMP (R00968, EC 2.7.1.48). Catalysed by uridine kinase: A4U99_03345, A4U99_17665.
  Uridine <=> Uracil. Uridine + Orthophosphate <=> Uracil + alpha-D-Ribose 1-phosphate (R01876, EC 2.4.2.3). Catalysed by uridine phosphorylase: A4U99_10460.
  CMP => Cytidine. CMP + H2O <=> Cytidine + Orthophosphate (R00511, EC 3.1.3.5). Catalysed by 2',3'-cyclic-nucleotide 2'-phosphodiesterase / 3'-nucleotidase / 5'-nucleotidase: A4U99_00965, A4U99_02900; 5'-nucleotidase / UDP-sugar diphosphatase: A4U99_16375.
  Cytidine => CMP. ATP + Cytidine <=> ADP + CMP (R00513, EC 2.7.1.48). Catalysed by uridine kinase: A4U99_03345, A4U99_17665.
  CMP <=> CDP. ATP + CMP <=> ADP + CDP (R00512, EC 2.7.4.25). Catalysed by CMP/dCMP kinase: A4U99_09085.
  Cytidine => CMP. GTP + Cytidine <=> GDP + CMP (R00517, EC 2.7.1.48). Catalysed by uridine kinase: A4U99_03345, A4U99_17665.
  Cytidine => Uridine. Cytidine + H2O <=> Uridine + Ammonia (R01878, EC 3.5.4.5). Catalysed by cytidine deaminase: A4U99_06025, A4U99_08440.
  dCMP => dUMP. dCMP + H2O <=> dUMP + Ammonia (R01663, EC 3.5.4.12). Catalysed by dCMP deaminase: A4U99_16645.
  dUMP => dUDP. ATP + dUMP <=> ADP + dUDP (R02098, EC 2.7.4.9). Catalysed by dTMP kinase: A4U99_05685.
  dUMP => Deoxyuridine. dUMP + H2O <=> Deoxyuridine + Orthophosphate (R02102, EC 3.1.3.5, 3.1.3.89). Catalysed by 2',3'-cyclic-nucleotide 2'-phosphodiesterase / 3'-nucleotidase / 5'-nucleotidase: A4U99_00965, A4U99_02900; 5'-deoxynucleotidase: A4U99_02125; 5'-nucleotidase / UDP-sugar diphosphatase: A4U99_16375.
  Deoxyuridine => dUMP. ATP + Deoxyuridine <=> ADP + dUMP (R02099, EC 2.7.1.21). Catalysed by thymidine kinase: A4U99_05105.
  dCMP => Deoxycytidine. dCMP + H2O <=> Deoxycytidine + Orthophosphate (R01664, EC 3.1.3.5, 3.1.3.89). Catalysed by 2',3'-cyclic-nucleotide 2'-phosphodiesterase / 3'-nucleotidase / 5'-nucleotidase: A4U99_00965, A4U99_02900; 5'-deoxynucleotidase: A4U99_02125; 5'-nucleotidase / UDP-sugar diphosphatase: A4U99_16375.
  dCMP <=> dCDP. ATP + dCMP <=> ADP + dCDP (R01665, EC 2.7.4.25). Catalysed by CMP/dCMP kinase: A4U99_09085.
  Deoxycytidine => Deoxyuridine. Deoxycytidine + H2O <=> Deoxyuridine + Ammonia (R02485, EC 3.5.4.5). Catalysed by cytidine deaminase: A4U99_06025, A4U99_08440.
  dTMP => Thymidine. dTMP + H2O <=> Thymidine + Orthophosphate (R01569, EC 3.1.3.5, 3.1.3.89). Catalysed by 2',3'-cyclic-nucleotide 2'-phosphodiesterase / 3'-nucleotidase / 5'-nucleotidase: A4U99_00965, A4U99_02900; 5'-deoxynucleotidase: A4U99_02125; 5'-nucleotidase / UDP-sugar diphosphatase: A4U99_16375.
  Thymidine => dTMP. ATP + Thymidine <=> ADP + dTMP (R01567, EC 2.7.1.21). Catalysed by thymidine kinase: A4U99_05105.
  dTTP => dTMP. dTTP + H2O <=> dTMP + Diphosphate (R11323, EC 3.6.1.9, 3.6.1.-). Catalysed by nucleoside triphosphate diphosphatase: A4U99_16715; nucleoside triphosphate pyrophosphatase: A4U99_16965.
  Adenosine <=> Adenine. Adenosine + Orthophosphate <=> Adenine + alpha-D-Ribose 1-phosphate (R01561, EC 2.4.2.1). Catalysed by purine-nucleoside phosphorylase: A4U99_16730; purine-nucleoside phosphorylase: A4U99_17525; purine-nucleoside/S-methyl-5'-thioadenosine phosphorylase / adenosine deaminase: A4U99_17385.
  Xanthine => Xanthosine 5'-phosphate. Xanthosine 5'-phosphate + Diphosphate <=> Xanthine + 5-Phospho-alpha-D-ribose 1-diphosphate (R02142, EC 2.4.2.22, 2.4.2.8). Catalysed by hypoxanthine phosphoribosyltransferase: A4U99_00890; xanthine phosphoribosyltransferase: A4U99_00130, A4U99_12625.
  Xanthosine 5'-phosphate => Xanthosine. Xanthosine 5'-phosphate + H2O <=> Xanthosine + Orthophosphate (R02719, EC 3.1.3.5). Catalysed by 2',3'-cyclic-nucleotide 2'-phosphodiesterase / 3'-nucleotidase / 5'-nucleotidase: A4U99_00965, A4U99_02900; 5'-nucleotidase / UDP-sugar diphosphatase: A4U99_16375.
  Xanthosine <=> Xanthine. Xanthosine + Orthophosphate <=> Xanthine + alpha-D-Ribose 1-phosphate (R02297, EC 2.4.2.1). Catalysed by purine-nucleoside phosphorylase: A4U99_16730; purine-nucleoside phosphorylase: A4U99_17525.
  ATP => ADP. ATP + H2O <=> ADP + Orthophosphate (R00086, EC 3.6.1.15). Catalysed by nucleoside-triphosphatase: A4U99_10550.
  ATP => AMP. ATP + H2O <=> AMP + Diphosphate (R00087, EC 3.6.1.9). Catalysed by nucleoside triphosphate diphosphatase: A4U99_16715.
  ATP => dATP. ATP + Formate <=> dATP + CO2 + H2O (R11634, EC 1.1.98.6). Catalysed by ribonucleoside-triphosphate reductase (formate): A4U99_03460, A4U99_06925.
  GTP => GMP. GTP + H2O <=> GMP + Diphosphate (R00426, EC 3.6.1.9). Catalysed by nucleoside triphosphate diphosphatase: A4U99_16715.
  GTP => dGTP. GTP + Formate <=> dGTP + CO2 + H2O (R11633, EC 1.1.98.6). Catalysed by ribonucleoside-triphosphate reductase (formate): A4U99_03460, A4U99_06925.
  UTP => UMP. UTP + H2O <=> UMP + Diphosphate (R00662, EC 3.6.1.9, 3.6.1.-). Catalysed by nucleoside triphosphate diphosphatase: A4U99_16715; nucleoside triphosphate pyrophosphatase: A4U99_16965.
  UTP => dUTP. UTP + Formate <=> dUTP + CO2 + H2O (R11635, EC 1.1.98.6). Catalysed by ribonucleoside-triphosphate reductase (formate): A4U99_03460, A4U99_06925.
  CTP => CMP. CTP + H2O <=> CMP + Diphosphate (R00515, EC 3.6.1.9, 3.6.1.-). Catalysed by nucleoside triphosphate diphosphatase: A4U99_16715; nucleoside triphosphate pyrophosphatase: A4U99_16965.
  CTP => dCTP. CTP + Formate <=> dCTP + CO2 + H2O (R11636, EC 1.1.98.6). Catalysed by ribonucleoside-triphosphate reductase (formate): A4U99_03460, A4U99_06925.
  XTP => Xanthosine 5'-phosphate. XTP + H2O <=> Xanthosine 5'-phosphate + Diphosphate (R02720, EC 3.6.1.66). Catalysed by XTP/dITP diphosphohydrolase: A4U99_12760.
  dITP => 2'-Deoxyinosine 5'-phosphate. dITP + H2O <=> 2'-Deoxyinosine 5'-phosphate + Diphosphate (R03531, EC 3.6.1.66). Catalysed by XTP/dITP diphosphohydrolase: A4U99_12760.
  2'-Deoxyinosine 5'-phosphate => Deoxyinosine. 2'-Deoxyinosine 5'-phosphate + H2O <=> Deoxyinosine + Orthophosphate (R12958, EC 3.1.3.5, 3.1.3.89). Catalysed by 2',3'-cyclic-nucleotide 2'-phosphodiesterase / 3'-nucleotidase / 5'-nucleotidase: A4U99_00965, A4U99_02900; 5'-deoxynucleotidase: A4U99_02125; 5'-nucleotidase / UDP-sugar diphosphatase: A4U99_16375.
  Deoxyinosine <=> Hypoxanthine. Deoxyinosine + Orthophosphate <=> Hypoxanthine + 2-Deoxy-D-ribose 1-phosphate (R02748, EC 2.4.2.1). Catalysed by purine-nucleoside phosphorylase: A4U99_16730; purine-nucleoside phosphorylase: A4U99_17525.
  dAMP <=> dADP. ATP + dAMP <=> ADP + dADP (R01547, EC 2.7.4.3). Catalysed by adenylate kinase: A4U99_01910.
  dAMP => Deoxyadenosine. dAMP + H2O <=> Deoxyadenosine + Orthophosphate (R02088, EC 3.1.3.5, 3.1.3.89). Catalysed by 2',3'-cyclic-nucleotide 2'-phosphodiesterase / 3'-nucleotidase / 5'-nucleotidase: A4U99_00965, A4U99_02900; 5'-deoxynucleotidase: A4U99_02125; 5'-nucleotidase / UDP-sugar diphosphatase: A4U99_16375.
  Deoxyadenosine <=> Adenine. Deoxyadenosine + Orthophosphate <=> Adenine + 2-Deoxy-D-ribose 1-phosphate (R02557, EC 2.4.2.1). Catalysed by purine-nucleoside phosphorylase: A4U99_16730; purine-nucleoside phosphorylase: A4U99_17525.

This pathway is Nucleotide metabolism - Flavonifractor plautii.
KEGG pathway fpla01232
Class: Pathway map
